One subsystem of Ruminococcus torques ATCC 27756 (cgj-tang/MAMBO_MCMC_run), a genome-scale metabolic model of [Ruminococcus] torques ATCC 27756: 55 reactions and 6 genes.
The model file names no subsystems; reactions are grouped by the subsystem or pathway that their identifiers have in BiGG, VMH, KEGG or MetaCyc, so a group may be only a fragment of its pathway.

1. 10-methyl-undecanoyl-ACPmalonyl-[acyl-carrier-protein] C-acyltransferase (decarboxylating), EC 2.3.1.41
   10-methyl-undecanoyl-ACP + H+ + Malonyl-[acyl-carrier protein] => 12-methyl-3-oxo-tridecanoyl-ACP + acyl carrier protein + CO2  (cytosol)
   Genes: 0000000.0.peg.947 and 0000000.0.peg.952

2. 12-methyl-3-oxo-tridecanoyl-ACPNADP+ oxidoreductase, EC 1.1.1.100
   12-methyl-3-oxo-tridecanoyl-ACP + H+ + NADPH <=> 12-methyl-3-hydroxy-tridecanoyl-ACP + NADP+  (cytosol)
   Genes: 0000000.0.peg.1564 or 0000000.0.peg.1608 or 0000000.0.peg.948

3. 12-methyl-3-hydroxy-tridecanoyl-ACP hydro-lyase, EC 4.2.1.59
   12-methyl-3-hydroxy-tridecanoyl-ACP => 12-methyl-trans-tridec-2-enoyl-ACP + H2O  (cytosol)
   Genes: 0000000.0.peg.945

4. 10-methyl-dodecanoyl-ACPmalonyl-[acyl-carrier-protein] C-acyltransferase (decarboxylating), EC 2.3.1.41
   10-methyl-dodecanoyl-ACP + H+ + Malonyl-[acyl-carrier protein] => 12-methyl-3-oxo-tetra-decanoyl-ACP + acyl carrier protein + CO2  (cytosol)
   Genes: 0000000.0.peg.947 and 0000000.0.peg.952

5. 12-methyl-3-oxo-tetra-decanoyl-ACPNADP+ oxidoreductase, EC 1.1.1.100
   12-methyl-3-oxo-tetra-decanoyl-ACP + H+ + NADPH <=> 12-methyl-3-hydroxy-tetra-decanoyl-ACP + NADP+  (cytosol)
   Genes: 0000000.0.peg.1564 or 0000000.0.peg.1608 or 0000000.0.peg.948

6. 12-methyl-3-hydroxy-tetra-decanoyl-ACP hydro-lyase, EC 4.2.1.59
   12-methyl-3-hydroxy-tetra-decanoyl-ACP => 12-methyl-trans-tetra-dec-2-enoyl-ACP + H2O  (cytosol)
   Genes: 0000000.0.peg.945

7. 11-methyl-dodecanoyl-ACPmalonyl-[acyl-carrier-protein] C-acyltransferase (decarboxylating), EC 2.3.1.41
   11-methyl-dodecanoyl-ACP + H+ + Malonyl-[acyl-carrier protein] => 13-methyl-3-oxo-tetra-decanoyl-ACP + acyl carrier protein + CO2  (cytosol)
   Genes: 0000000.0.peg.947 and 0000000.0.peg.952

8. 13-methyl-3-oxo-tetra-decanoyl-ACPNADP+ oxidoreductase, EC 1.1.1.100
   13-methyl-3-oxo-tetra-decanoyl-ACP + H+ + NADPH <=> 13-methyl-3-hydroxy-tetra-decanoyl-ACP + NADP+  (cytosol)
   Genes: 0000000.0.peg.1564 or 0000000.0.peg.1608 or 0000000.0.peg.948

9. 13-methyl-3-hydroxy-tetra-decanoyl-ACP hydro-lyase, EC 4.2.1.59
   13-methyl-3-hydroxy-tetra-decanoyl-ACP => 13-methyl-trans-tetra-dec-2-enoyl-ACP + H2O  (cytosol)
   Genes: 0000000.0.peg.945

10. 12-methyl-tridecanoyl-ACPmalonyl-[acyl-carrier-protein] C-acyltransferase (decarboxylating), EC 2.3.1.41
   12-methyl-tridecanoyl-ACP + H+ + Malonyl-[acyl-carrier protein] => 14-methyl-3-oxo-pentadecanoyl-ACP + acyl carrier protein + CO2  (cytosol)
   Genes: 0000000.0.peg.947 and 0000000.0.peg.952

11. 14-methyl-3-oxo-pentadecanoyl-ACPNADP+ oxidoreductase, EC 1.1.1.100
   14-methyl-3-oxo-pentadecanoyl-ACP + H+ + NADPH <=> 14-methyl-3-hydroxy-pentadecanoyl-ACP + NADP+  (cytosol)
   Genes: 0000000.0.peg.1564 or 0000000.0.peg.1608 or 0000000.0.peg.948

12. 14-methyl-3-hydroxy-pentadecanoyl-ACP hydro-lyase, EC 4.2.1.59
   14-methyl-3-hydroxy-pentadecanoyl-ACP => 14-methyl-trans-pentadec-2-enoyl-ACP + H2O  (cytosol)
   Genes: 0000000.0.peg.945

13. 12-methyl-tetra-decanoyl-ACPmalonyl-[acyl-carrier-protein] C-acyltransferase (decarboxylating), EC 2.3.1.41
   12-methyl-tetra-decanoyl-ACP + H+ + Malonyl-[acyl-carrier protein] => 14-methyl-3-oxo-hexa-decanoyl-ACP + acyl carrier protein + CO2  (cytosol)
   Genes: 0000000.0.peg.947 and 0000000.0.peg.952

14. 14-methyl-3-oxo-hexa-decanoyl-ACPNADP+ oxidoreductase, EC 1.1.1.100
   14-methyl-3-oxo-hexa-decanoyl-ACP + H+ + NADPH <=> 14-methyl-3-hydroxy-hexa-decanoyl-ACP + NADP+  (cytosol)
   Genes: 0000000.0.peg.1564 or 0000000.0.peg.1608 or 0000000.0.peg.948

15. 14-methyl-3-hydroxy-hexa-decanoyl-ACP hydro-lyase, EC 4.2.1.59
   14-methyl-3-hydroxy-hexa-decanoyl-ACP => 14-methyl-trans-hexa-dec-2-enoyl-ACP + H2O  (cytosol)
   Genes: 0000000.0.peg.945

16. 13-methyl-tetra-decanoyl-ACPmalonyl-[acyl-carrier-protein] C-acyltransferase (decarboxylating), EC 2.3.1.41
   13-methyl-tetra-decanoyl-ACP + H+ + Malonyl-[acyl-carrier protein] => 15-methyl-3-oxo-hexa-decanoyl-ACP + acyl carrier protein + CO2  (cytosol)
   Genes: 0000000.0.peg.947 and 0000000.0.peg.952

17. 15-methyl-3-oxo-hexa-decanoyl-ACPNADP+ oxidoreductase, EC 1.1.1.100
   15-methyl-3-oxo-hexa-decanoyl-ACP + H+ + NADPH <=> 15-methyl-3-hydroxy-hexa-decanoyl-ACP + NADP+  (cytosol)
   Genes: 0000000.0.peg.1564 or 0000000.0.peg.1608 or 0000000.0.peg.948

18. 15-methyl-3-hydroxy-hexa-decanoyl-ACP hydro-lyase, EC 4.2.1.59
   15-methyl-3-hydroxy-hexa-decanoyl-ACP => 15-methyl-trans-hexa-dec-2-enoyl-ACP + H2O  (cytosol)
   Genes: 0000000.0.peg.945

19. 2-methylpropionyl-ACPmalonyl-[acyl-carrier-protein] C-acyltransferase (decarboxylating), EC 2.3.1.41
   2-methylpropionyl-ACP,isobutyryl-ACP + H+ + Malonyl-[acyl-carrier protein] => 4-methyl-3-oxo-pentanoyl-ACP + acyl carrier protein + CO2  (cytosol)
   Genes: 0000000.0.peg.947 and 0000000.0.peg.952

20. 4-methyl-3-oxo-pentanoyl-ACPNADP+ oxidoreductase, EC 1.1.1.100
   4-methyl-3-oxo-pentanoyl-ACP + H+ + NADPH <=> 4-methyl-3-hydroxy-pentanoyl-ACP + NADP+  (cytosol)
   Genes: 0000000.0.peg.1564 or 0000000.0.peg.1608 or 0000000.0.peg.948

21. 4-methyl-3-hydroxy-pentanoyl-ACP hydro-lyase, EC 4.2.1.59
   4-methyl-3-hydroxy-pentanoyl-ACP => 4-methyl-trans-pent-2-enoyl-ACP + H2O  (cytosol)
   Genes: 0000000.0.peg.945

22. 3-methylbutanoyl-ACPmalonyl-[acyl-carrier-protein] C-acyltransferase (decarboxylating), EC 2.3.1.41
   3-methylbutanoyl-ACP,isovaleryl-ACP + H+ + Malonyl-[acyl-carrier protein] => 5-methyl-3-oxo-hexanoyl-ACP + acyl carrier protein + CO2  (cytosol)
   Genes: 0000000.0.peg.947 and 0000000.0.peg.952

23. 5-methyl-3-oxo-hexanoyl-ACPNADP+ oxidoreductase, EC 1.1.1.100
   5-methyl-3-oxo-hexanoyl-ACP + H+ + NADPH <=> 5-methyl-3-hydroxy-hexanoyl-ACP + NADP+  (cytosol)
   Genes: 0000000.0.peg.1564 or 0000000.0.peg.1608 or 0000000.0.peg.948

24. 5-methyl-3-hydroxy-hexanoyl-ACP hydro-lyase, EC 4.2.1.59
   5-methyl-3-hydroxy-hexanoyl-ACP => 5-methyl-trans-hex-2-enoyl-ACP + H2O  (cytosol)
   Genes: 0000000.0.peg.945

25. 4-methyl-3-oxo-hexanoyl-ACPmalonyl-[acyl-carrier-protein] C-acyltransferase (decarboxylating), EC 2.3.1.41
   2-methylbutanoyl-ACP,2-methylbutyryl-ACP + H+ + Malonyl-[acyl-carrier protein] => 4-methyl-3-oxo-hexanoyl-ACP + acyl carrier protein + CO2  (cytosol)
   Genes: 0000000.0.peg.947 and 0000000.0.peg.952

26. 4-methyl-3-oxo-hexanoyl-ACPNADP+ oxidoreductase, EC 1.1.1.100
   4-methyl-3-oxo-hexanoyl-ACP + H+ + NADPH <=> 4-methyl-3-hydroxy-hexanoyl-ACP + NADP+  (cytosol)
   Genes: 0000000.0.peg.1564 or 0000000.0.peg.1608 or 0000000.0.peg.948

27. 4-methyl-3-hydroxy-hexanoyl-ACP hydro-lyase, EC 4.2.1.59
   4-methyl-3-hydroxy-hexanoyl-ACP => 4-methyl-trans-hex-2-enoyl-ACP + H2O  (cytosol)
   Genes: 0000000.0.peg.945

28. 4-methyl-pentanoyl-ACPmalonyl-[acyl-carrier-protein] C-acyltransferase (decarboxylating), EC 2.3.1.41
   4-methyl-pentanoyl-ACP + H+ + Malonyl-[acyl-carrier protein] => 6-methyl-3-oxo-heptanoyl-ACP + acyl carrier protein + CO2  (cytosol)
   Genes: 0000000.0.peg.947 and 0000000.0.peg.952

29. 6-methyl-3-oxo-heptanoyl-ACPNADP+ oxidoreductase, EC 1.1.1.100
   6-methyl-3-oxo-heptanoyl-ACP + H+ + NADPH <=> 6-methyl-3-hydroxy-heptanoyl-ACP + NADP+  (cytosol)
   Genes: 0000000.0.peg.1564 or 0000000.0.peg.1608 or 0000000.0.peg.948

30. 6-methyl-3-hydroxy-heptanoyl-ACP hydro-lyase, EC 4.2.1.59
   6-methyl-3-hydroxy-heptanoyl-ACP => 6-methyl-trans-hept-2-enoyl-ACP + H2O  (cytosol)
   Genes: 0000000.0.peg.945

31. 4-methyl-hexanoyl-ACPmalonyl-[acyl-carrier-protein] C-acyltransferase (decarboxylating), EC 2.3.1.41
   4-methyl-hexanoyl-ACP + H+ + Malonyl-[acyl-carrier protein] => 6-methyl-3-oxo-octanoyl-ACP + acyl carrier protein + CO2  (cytosol)
   Genes: 0000000.0.peg.947 and 0000000.0.peg.952

32. 6-methyl-3-oxo-octanoyl-ACPNADP+ oxidoreductase, EC 1.1.1.100
   6-methyl-3-oxo-octanoyl-ACP + H+ + NADPH <=> 6-methyl-3-hydroxy-octanoyl-ACP + NADP+  (cytosol)
   Genes: 0000000.0.peg.1564 or 0000000.0.peg.1608 or 0000000.0.peg.948

33. 6-methyl-3-hydroxy-octanoyl-ACP hydro-lyase, EC 4.2.1.59
   6-methyl-3-hydroxy-octanoyl-ACP => 6-methyl-trans-oct-2-enoyl-ACP + H2O  (cytosol)
   Genes: 0000000.0.peg.945

34. 5-methyl-hexanoyl-ACPmalonyl-[acyl-carrier-protein] C-acyltransferase (decarboxylating), EC 2.3.1.41
   5-methyl-hexanoyl-ACP + H+ + Malonyl-[acyl-carrier protein] => 7-methyl-3-oxo-octanoyl-ACP + acyl carrier protein + CO2  (cytosol)
   Genes: 0000000.0.peg.947 and 0000000.0.peg.952

35. 7-methyl-3-oxo-octanoyl-ACPNADP+ oxidoreductase, EC 1.1.1.100
   7-methyl-3-oxo-octanoyl-ACP + H+ + NADPH <=> 7-methyl-3-hydroxy-octanoyl-ACP + NADP+  (cytosol)
   Genes: 0000000.0.peg.1564 or 0000000.0.peg.1608 or 0000000.0.peg.948

36. 7-methyl-3-hydroxy-octanoyl-ACP hydro-lyase, EC 4.2.1.59
   7-methyl-3-hydroxy-octanoyl-ACP => 7-methyl-trans-oct-2-enoyl-ACP + H2O  (cytosol)
   Genes: 0000000.0.peg.945

37. 6-methyl-heptanoyl-ACPmalonyl-[acyl-carrier-protein] C-acyltransferase (decarboxylating), EC 2.3.1.41
   6-methyl-heptanoyl-ACP + H+ + Malonyl-[acyl-carrier protein] => 8-methyl-3-oxo-nonanoyl-ACP + acyl carrier protein + CO2  (cytosol)
   Genes: 0000000.0.peg.947 and 0000000.0.peg.952

38. 8-methyl-3-oxo-nonanoyl-ACPNADP+ oxidoreductase, EC 1.1.1.100
   8-methyl-3-oxo-nonanoyl-ACP + H+ + NADPH <=> 8-methyl-3-hydroxy-nonanoyl-ACP + NADP+  (cytosol)
   Genes: 0000000.0.peg.1564 or 0000000.0.peg.1608 or 0000000.0.peg.948

39. 8-methyl-3-hydroxy-nonanoyl-ACP hydro-lyase, EC 4.2.1.59
   8-methyl-3-hydroxy-nonanoyl-ACP => 8-methyl-trans-non-2-enoyl-ACP + H2O  (cytosol)
   Genes: 0000000.0.peg.945

40. 6-methyl-octanoyl-ACPmalonyl-[acyl-carrier-protein] C-acyltransferase (decarboxylating), EC 2.3.1.41
   6-methyl-octanoyl-ACP + H+ + Malonyl-[acyl-carrier protein] => 8-methyl-3-oxo-decanoyl-ACP + acyl carrier protein + CO2  (cytosol)
   Genes: 0000000.0.peg.947 and 0000000.0.peg.952

41. 8-methyl-3-oxo-decanoyl-ACPNADP+ oxidoreductase, EC 1.1.1.100
   8-methyl-3-oxo-decanoyl-ACP + H+ + NADPH <=> 8-methyl-3-hydroxy-decanoyl-ACP + NADP+  (cytosol)
   Genes: 0000000.0.peg.1564 or 0000000.0.peg.1608 or 0000000.0.peg.948

42. 8-methyl-3-hydroxy-decanoyl-ACP hydro-lyase, EC 4.2.1.59
   8-methyl-3-hydroxy-decanoyl-ACP => 8-methyl-trans-dec-2-enoyl-ACP + H2O  (cytosol)
   Genes: 0000000.0.peg.945

43. 7-methyl-octanoyl-ACPmalonyl-[acyl-carrier-protein] C-acyltransferase (decarboxylating), EC 2.3.1.41
   7-methyl-octanoyl-ACP + H+ + Malonyl-[acyl-carrier protein] => 9-methyl-3-oxo-decanoyl-ACP + acyl carrier protein + CO2  (cytosol)
   Genes: 0000000.0.peg.947 and 0000000.0.peg.952

44. 9-methyl-3-oxo-decanoyl-ACPNADP+ oxidoreductase, EC 1.1.1.100
   9-methyl-3-oxo-decanoyl-ACP + H+ + NADPH <=> 9-methyl-3-hydroxy-decanoyl-ACP + NADP+  (cytosol)
   Genes: 0000000.0.peg.1564 or 0000000.0.peg.1608 or 0000000.0.peg.948

45. 9-methyl-3-hydroxy-decanoyl-ACP hydro-lyase, EC 4.2.1.59
   9-methyl-3-hydroxy-decanoyl-ACP => 9-methyl-trans-dec-2-enoyl-ACP + H2O  (cytosol)
   Genes: 0000000.0.peg.945

46. 8-methyl-decanoyl-ACPmalonyl-[acyl-carrier-protein] C-acyltransferase (decarboxylating), EC 2.3.1.41
   8-methyl-decanoyl-ACP + H+ + Malonyl-[acyl-carrier protein] => 10-methyl-3-oxo-dodecanoyl-ACP + acyl carrier protein + CO2  (cytosol)
   Genes: 0000000.0.peg.947 and 0000000.0.peg.952

47. 10-methyl-3-oxo-dodecanoyl-ACPNADP+ oxidoreductase, EC 1.1.1.100
   10-methyl-3-oxo-dodecanoyl-ACP + H+ + NADPH <=> 10-methyl-3-hydroxy-dodecanoyl-ACP + NADP+  (cytosol)
   Genes: 0000000.0.peg.1564 or 0000000.0.peg.1608 or 0000000.0.peg.948

48. 10-methyl-3-hydroxy-dodecanoyl-ACP hydro-lyase, EC 4.2.1.59
   10-methyl-3-hydroxy-dodecanoyl-ACP => 10-methyl-trans-dodec-2-enoyl-ACP + H2O  (cytosol)
   Genes: 0000000.0.peg.945

49. 8-methyl-nonanoyl-ACPmalonyl-[acyl-carrier-protein] C-acyltransferase (decarboxylating), EC 2.3.1.41
   8-methyl-nonanoyl-ACP + H+ + Malonyl-[acyl-carrier protein] => 10-methyl-3-oxo-undecanoyl-ACP + acyl carrier protein + CO2  (cytosol)
   Genes: 0000000.0.peg.947 and 0000000.0.peg.952

50. 10-methyl-3-oxo-undecanoyl-ACPNADP+ oxidoreductase, EC 1.1.1.100
   10-methyl-3-oxo-undecanoyl-ACP + H+ + NADPH <=> 10-methyl-3-hydroxy-undecanoyl-ACP + NADP+  (cytosol)
   Genes: 0000000.0.peg.1564 or 0000000.0.peg.1608 or 0000000.0.peg.948

51. 10-methyl-3-hydroxy-undecanoyl-ACP hydro-lyase, EC 4.2.1.59
   10-methyl-3-hydroxy-undecanoyl-ACP => 10-methyl-trans-undec-2-enoyl-ACP + H2O  (cytosol)
   Genes: 0000000.0.peg.945

52. 9-methyl-decanoyl-ACPmalonyl-[acyl-carrier-protein] C-acyltransferase (decarboxylating), EC 2.3.1.41
   9-methyl-decanoyl-ACP + H+ + Malonyl-[acyl-carrier protein] => 11-methyl-3-oxo-dodecanoyl-ACP + acyl carrier protein + CO2  (cytosol)
   Genes: 0000000.0.peg.947 and 0000000.0.peg.952

53. 11-methyl-3-oxo-dodecanoyl-ACPNADP+ oxidoreductase, EC 1.1.1.100
   11-methyl-3-oxo-dodecanoyl-ACP + H+ + NADPH <=> 11-methyl-3-hydroxy-dodecanoyl-ACP + NADP+  (cytosol)
   Genes: 0000000.0.peg.1564 or 0000000.0.peg.1608 or 0000000.0.peg.948

54. 11-methyl-3-hydroxy-dodecanoyl-ACP hydro-lyase, EC 4.2.1.59
   11-methyl-3-hydroxy-dodecanoyl-ACP => 11-methyl-trans-dodec-2-enoyl-ACP + H2O  (cytosol)
   Genes: 0000000.0.peg.945

55. 3-hydroxy-palmetoyl-ACP synthesis, EC 2.3.1.41
   2 H+ + Malonyl-[acyl-carrier protein] + Myristoyl-ACP (n-C14:0ACP) + NADPH => R-3-hydroxypalmitoyl-[acyl-carrier protein] + acyl carrier protein + CO2 + NADP+  (cytosol)

Subsystem: Fatty acid synthesis